Glycerolipid metabolism in Homo sapiens
Subsystem of HOP92 (SysBioChalmers/EnzymeConstrained_humanModels), a genome-scale metabolic model of Homo sapiens. It holds 73 reactions and 38 genes.

reaction | equation | compartment | EC | gene rule | PMID
HMR_0453 | glyceraldehyde + H+ + NADPH <-> glycerol + NADP+ | cytosol | 1.1.1.1, 1.1.1.2, 1.1.1.21, 1.1.1.72 | AKR1B1 or AKR1A1 or ADH5 or AKR1B10 | 11716357, 6753936, 6815419, 8916913, 9693960
HMR_0456 | glyceraldehyde + H2O + NAD+ -> glycerate + 2 H+ + NADH | cytosol | 1.2.1.3 | ALDH3A2 or ALDH2 or ALDH1B1 or ALDH9A1 or ALDH7A1 | 12705826, 170276, 6189823, 6285247, 8155713
HMR_0458 | glycerol + NADP+ -> glyceraldehyde + H+ + NADPH | mitochondria | 1.1.1.1, 1.1.1.2, 1.1.1.21, 1.1.1.72 | AKR1B1 or AKR1A1 or ADH5 or AKR1B10 | 11716357, 6753936, 6815419, 8916913, 9693960
HMR_0459 | glyceraldehyde + H2O + NAD+ -> glycerate + 2 H+ + NADH | mitochondria | 1.2.1.3 | ALDH3A2 or ALDH2 or ALDH1B1 or ALDH9A1 or ALDH7A1 | 12705826, 170276, 6189823, 6285247, 8155713
HMR_0486 | lauroyl-CoA + sn-glycerol-3-phosphate -> 1-acylglycerol-3P-laur + CoA | cytosol | 2.3.1.15 | GPAM or GPAT3 or GPAT4 | 12573444, 17170135, 17389595
HMR_0487 | sn-glycerol-3-phosphate + tridecanoyl-CoA -> 1-acylglycerol-3P-tridec + CoA | cytosol | 2.3.1.15 | GPAM or GPAT3 or GPAT4 | 12573444, 17170135, 17389595
HMR_0488 | myristoyl-CoA + sn-glycerol-3-phosphate -> 1-acylglycerol-3P-myrist + CoA | cytosol | 2.3.1.15 | GPAM or GPAT3 or GPAT4 | 12573444, 17170135, 17389595
HMR_0489 | (9E)-tetradecenoyl-CoA + sn-glycerol-3-phosphate -> 1-acylglycerol-3P-9-tetrade + CoA | cytosol | 2.3.1.15 | GPAM or GPAT3 or GPAT4 | 12573444, 17170135, 17389595
HMR_0490 | (7Z)-tetradecenoyl-CoA + sn-glycerol-3-phosphate -> 1-acylglycerol-3P-7-tetrade + CoA | cytosol | 2.3.1.15 | GPAM or GPAT3 or GPAT4 | 12573444, 17170135, 17389595
HMR_0491 | 5-tetradecenoyl-CoA + sn-glycerol-3-phosphate -> 1-acylglycerol-3P-5-tetrade + CoA | cytosol | 2.3.1.15 | GPAM or GPAT3 or GPAT4 | 12573444, 17170135, 17389595
HMR_0492 | pentadecanoyl-CoA + sn-glycerol-3-phosphate -> 1-acylglycerol-3P-pentade + CoA | cytosol | 2.3.1.15 | GPAM or GPAT3 or GPAT4 | 12573444, 17170135, 17389595
HMR_0493 | palmitoyl-CoA + sn-glycerol-3-phosphate -> 1-acylglycerol-3P-palm + CoA | cytosol | 2.3.1.15 | GPAM or GPAT3 or GPAT4 | 12573444, 17170135, 17389595
HMR_0494 | palmitoleoyl-CoA + sn-glycerol-3-phosphate -> 1-acylglycerol-3P-palmn + CoA | cytosol | 2.3.1.15 | GPAM or GPAT3 or GPAT4 | 12573444, 17170135, 17389595
HMR_0495 | 7-hexadecenoyl-CoA + sn-glycerol-3-phosphate -> 1-acylglycerol-3P-7-hexade + CoA | cytosol | 2.3.1.15 | GPAM or GPAT3 or GPAT4 | 12573444, 17170135, 17389595
HMR_0496 | heptadecanoyl-CoA + sn-glycerol-3-phosphate -> 1-acylglycerol-3P-heptade + CoA | cytosol | 2.3.1.15 | GPAM or GPAT3 or GPAT4 | 12573444, 17170135, 17389595
HMR_0497 | (10Z)-heptadecenoyl-CoA + sn-glycerol-3-phosphate -> 1-acylglycerol-3P-10-heptade + CoA | cytosol | 2.3.1.15 | GPAM or GPAT3 or GPAT4 | 12573444, 17170135, 17389595
HMR_0498 | 9-heptadecenoyl-CoA + sn-glycerol-3-phosphate -> 1-acylglycerol-3P-9-heptade + CoA | cytosol | 2.3.1.15 | GPAM or GPAT3 or GPAT4 | 12573444, 17170135, 17389595
HMR_0499 | sn-glycerol-3-phosphate + stearoyl-CoA -> 1-acylglycerol-3P-stea + CoA | cytosol | 2.3.1.15 | GPAM or GPAT3 or GPAT4 | 12573444, 17170135, 17389595
HMR_0500 | (13Z)-octadecenoyl-CoA + sn-glycerol-3-phosphate -> 1-acylglycerol-3P-13-octade + CoA | cytosol | 2.3.1.15 | GPAM or GPAT3 or GPAT4 | 12573444, 17170135, 17389595
HMR_0501 | cis-vaccenoyl-CoA + sn-glycerol-3-phosphate -> 1-acylglycerol-3P-cis-vac + CoA | cytosol | 2.3.1.15 | GPAM or GPAT3 or GPAT4 | 12573444, 17170135, 17389595
HMR_0502 | oleoyl-CoA + sn-glycerol-3-phosphate -> 1-acylglycerol-3P-ol + CoA | cytosol | 2.3.1.15 | GPAM or GPAT3 or GPAT4 | 12573444, 17170135, 17389595
HMR_0503 | (9E)-octadecenoyl-CoA + sn-glycerol-3-phosphate -> 1-acylglycerol-3P-9-octade + CoA | cytosol | 2.3.1.15 | GPAM or GPAT3 or GPAT4 | 12573444, 17170135, 17389595
HMR_0504 | (7Z)-octadecenoyl-CoA + sn-glycerol-3-phosphate -> 1-acylglycerol-3P-7-octade + CoA | cytosol | 2.3.1.15 | GPAM or GPAT3 or GPAT4 | 12573444, 17170135, 17389595
HMR_0505 | (6Z,9Z)-octadecadienoyl-CoA + sn-glycerol-3-phosphate -> 1-acylglycerol-3P-6,9-octa + CoA | cytosol | 2.3.1.15 | GPAM or GPAT3 or GPAT4 | 12573444, 17170135, 17389595
HMR_0506 | nonadecanoyl-CoA + sn-glycerol-3-phosphate -> 1-acylglycerol-3P-nanode + CoA | cytosol | 2.3.1.15 | GPAM or GPAT3 or GPAT4 | -
HMR_0507 | eicosanoyl-CoA + sn-glycerol-3-phosphate -> 1-acylglycerol-3P-eico + CoA | cytosol | 2.3.1.15 | GPAM or GPAT3 or GPAT4 | 12573444, 17170135, 17389595
HMR_0508 | (13Z)-eicosenoyl-CoA + sn-glycerol-3-phosphate -> 1-acylglycerol-3P-13-eicose + CoA | cytosol | 2.3.1.15 | GPAM or GPAT3 or GPAT4 | 12573444, 17170135, 17389595
HMR_0509 | (11Z)-eicosenoyl-CoA + sn-glycerol-3-phosphate -> 1-acylglycerol-3P-11-eico + CoA | cytosol | 2.3.1.15 | GPAM or GPAT3 or GPAT4 | 12573444, 17170135, 17389595
HMR_0510 | 9-eicosenoyl-CoA + sn-glycerol-3-phosphate -> 1-acylglycerol-3P-9-eicose + CoA | cytosol | 2.3.1.15 | GPAM or GPAT3 or GPAT4 | 12573444, 17170135, 17389595
HMR_0511 | (8Z,11Z)-eicosadienoyl-CoA + sn-glycerol-3-phosphate -> 1-acylglycerol-3P-8,11-eico + CoA | cytosol | 2.3.1.15 | GPAM or GPAT3 or GPAT4 | 12573444, 17170135, 17389595
HMR_0512 | (5Z,8Z,11Z)-eicosatrienoyl-CoA + sn-glycerol-3-phosphate -> 1-acylglycerol-3P-5,8,11-eico + CoA | cytosol | 2.3.1.15 | GPAM or GPAT3 or GPAT4 | 12573444, 17170135, 17389595
HMR_0513 | heneicosanoyl-CoA + sn-glycerol-3-phosphate -> 1-acylglycerol-3P-heneico + CoA | cytosol | 2.3.1.15 | GPAM or GPAT3 or GPAT4 | -
HMR_0514 | docosanoyl-CoA + sn-glycerol-3-phosphate -> 1-acylglycerol-3P-docosa + CoA | cytosol | 2.3.1.15 | GPAM or GPAT3 or GPAT4 | 12573444, 17170135, 17389595
HMR_0515 | (13Z)-docosenoyl-CoA + sn-glycerol-3-phosphate -> 1-acylglycerol-3P-13-docose + CoA | cytosol | 2.3.1.15 | GPAM or GPAT3 or GPAT4 | 12573444, 17170135, 17389595
HMR_0516 | (11Z)-docosenoyl-CoA + sn-glycerol-3-phosphate -> 1-acylglycerol-3P-11-docose + CoA | cytosol | 2.3.1.15 | GPAM or GPAT3 or GPAT4 | 12573444, 17170135, 17389595
HMR_0517 | sn-glycerol-3-phosphate + tricosanoyl-CoA -> 1-acylglycerol-3P-trico + CoA | cytosol | 2.3.1.15 | GPAM or GPAT3 or GPAT4 | 12573444, 17170135, 17389595
HMR_0518 | sn-glycerol-3-phosphate + tetracosanoyl-CoA -> 1-acylglycerol-3P-tetraco + CoA | cytosol | 2.3.1.15 | GPAM or GPAT3 or GPAT4 | 12573444, 17170135, 17389595
HMR_0519 | (15Z)-tetracosenoyl-CoA + sn-glycerol-3-phosphate -> 1-acylglycerol-3P-15-tetra + CoA | cytosol | 2.3.1.15 | GPAM or GPAT3 or GPAT4 | 12573444, 17170135, 17389595
HMR_0520 | hexacosanoyl-CoA + sn-glycerol-3-phosphate -> 1-acylglycerol-3P-hexacosa + CoA | cytosol | 2.3.1.15 | GPAM or GPAT3 or GPAT4 | 12573444, 17170135, 17389595
HMR_0521 | hexacosenoyl-CoA + sn-glycerol-3-phosphate -> 1-acylglycerol-3P-hexecose + CoA | cytosol | 2.3.1.15 | GPAM or GPAT3 or GPAT4 | 12573444, 17170135, 17389595
HMR_0522 | linolenoyl-CoA + sn-glycerol-3-phosphate -> 1-acylglycerol-3P-linolen + CoA | cytosol | 2.3.1.15 | GPAM or GPAT3 or GPAT4 | 12573444, 17170135, 17389595
HMR_0523 | (6Z,9Z,12Z,15Z)-octadecatetraenoyl-CoA + sn-glycerol-3-phosphate -> 1-acylglycerol-3P-6,9,12,15-octa + CoA | cytosol | 2.3.1.15 | GPAM or GPAT3 or GPAT4 | 12573444, 17170135, 17389595
HMR_0524 | (8Z,11Z,14Z,17Z)-eicosatetraenoyl-CoA + sn-glycerol-3-phosphate -> 1-acylglycerol-3P-8,11,14,17-eico + CoA | cytosol | 2.3.1.15 | GPAM or GPAT3 or GPAT4 | 12573444, 17170135, 17389595
HMR_0525 | (5Z,8Z,11Z,14Z,17Z)-eicosapentaenoyl-CoA + sn-glycerol-3-phosphate -> 1-acylglycerol-3P-5,8,11,14,17-eico + CoA | cytosol | 2.3.1.15 | GPAM or GPAT3 or GPAT4 | 12573444, 17170135, 17389595
HMR_0526 | (7Z,10Z,13Z,16Z,19Z)-docosapentaenoyl-CoA + sn-glycerol-3-phosphate -> 1-acylglycerol-3P-7,10,13,16,19-docosa + CoA | cytosol | 2.3.1.15 | GPAM or GPAT3 or GPAT4 | 12573444, 17170135, 17389595
HMR_0527 | (9Z,12Z,15Z,18Z,21Z)-tetracosapentaenoyl-CoA + sn-glycerol-3-phosphate -> 1-acylglycerol-3P-9,12,15,18,21-tetra + CoA | cytosol | 2.3.1.15 | GPAM or GPAT3 or GPAT4 | 12573444, 17170135, 17389595
HMR_0528 | (6Z,9Z,12Z,15Z,18Z,21Z)-tetracosahexaenoyl-CoA + sn-glycerol-3-phosphate -> 1-acylglycerol-3P-6,9,12,15,18,21-tetra + CoA | cytosol | 2.3.1.15 | GPAM or GPAT3 or GPAT4 | 12573444, 17170135, 17389595
HMR_0529 | (4Z,7Z,10Z,13Z,16Z,19Z)-docosahexaenoyl-CoA + sn-glycerol-3-phosphate -> 1-acylglycerol-3P-4,7,10,13,16,19-doco + CoA | cytosol | 2.3.1.15 | GPAM or GPAT3 or GPAT4 | 12573444, 17170135, 17389595
HMR_0530 | (11Z,14Z,17Z)-eicosatrienoyl-CoA + sn-glycerol-3-phosphate -> 1-acylglycerol-3P-11,14,17-eico + CoA | cytosol | 2.3.1.15 | GPAM or GPAT3 or GPAT4 | 12573444, 17170135, 17389595
HMR_0531 | 13,16,19-docosatrienoyl-CoA + sn-glycerol-3-phosphate -> 1-acylglycerol-3P-13,16,19-doco + CoA | cytosol | 2.3.1.15 | GPAM or GPAT3 or GPAT4 | 12573444, 17170135, 17389595
HMR_0532 | 10,13,16,19-docosatetraenoyl-CoA + sn-glycerol-3-phosphate -> 1-acylglycerol-3P-10,13,16,19-doco + CoA | cytosol | 2.3.1.15 | GPAM or GPAT3 or GPAT4 | 12573444, 17170135, 17389595
HMR_0533 | 12,15,18,21-tetracosatetraenoyl-CoA + sn-glycerol-3-phosphate -> 1-acylglycerol-3P-12,15,18,21-tetra + CoA | cytosol | 2.3.1.15 | GPAM or GPAT3 or GPAT4 | 12573444, 17170135, 17389595
HMR_0534 | linoleoyl-CoA + sn-glycerol-3-phosphate -> 1-acylglycerol-3P-lin + CoA | cytosol | 2.3.1.15 | GPAM or GPAT3 or GPAT4 | 12573444, 17170135, 17389595
HMR_0535 | gamma-linolenoyl-CoA + sn-glycerol-3-phosphate -> 1-acylglycerol-3P-gamma-lin + CoA | cytosol | 2.3.1.15 | GPAM or GPAT3 or GPAT4 | 12573444, 17170135, 17389595
HMR_0536 | dihomo-gamma-linolenoyl-CoA + sn-glycerol-3-phosphate -> 1-acylglycerol-3P-dihomo-gamma + CoA | cytosol | 2.3.1.15 | GPAM or GPAT3 or GPAT4 | 12573444, 17170135, 17389595
HMR_0537 | arachidonyl-CoA + sn-glycerol-3-phosphate -> 1-acylglycerol-3P-arach + CoA | cytosol | 2.3.1.15 | GPAM or GPAT3 or GPAT4 | 12573444, 17170135, 17389595
HMR_0538 | (7Z,10Z,13Z,16Z)-docosatetraenoyl-CoA + sn-glycerol-3-phosphate -> 1-acylglycerol-3P-7,10,13,16-docosa + CoA | cytosol | 2.3.1.15 | GPAM or GPAT3 or GPAT4 | 12573444, 17170135, 17389595
HMR_0539 | (9Z,12Z,15Z,18Z)-tetracosatetraenoyl-CoA + sn-glycerol-3-phosphate -> 1-acylglycerol-3P-9,12,15,18-tetraco + CoA | cytosol | 2.3.1.15 | GPAM or GPAT3 or GPAT4 | 12573444, 17170135, 17389595
HMR_0540 | (6Z,9Z,12Z,15Z,18Z)-tetracosapentaenoyl-CoA + sn-glycerol-3-phosphate -> 1-acylglycerol-3P-6,9,12,15,18-tetraco + CoA | cytosol | 2.3.1.15 | GPAM or GPAT3 or GPAT4 | 12573444, 17170135, 17389595
HMR_0541 | (4Z,7Z,10Z,13Z,16Z)-docosapentaenoyl-CoA + sn-glycerol-3-phosphate -> 1-acylglycerol-3P-4,7,10,13,16-docosa + CoA | cytosol | 2.3.1.15 | GPAM or GPAT3 or GPAT4 | 12573444, 17170135, 17389595
HMR_0542 | (11Z,14Z)-eicosadienoyl-CoA + sn-glycerol-3-phosphate -> 1-acylglycerol-3P-11,14-eicosa + CoA | cytosol | 2.3.1.15 | GPAM or GPAT3 or GPAT4 | 12573444, 17170135, 17389595
HMR_0543 | (13Z,16Z)-docosadienoyl-CoA + sn-glycerol-3-phosphate -> 1-acylglycerol-3P-13,16-docosa + CoA | cytosol | 2.3.1.15 | GPAM or GPAT3 or GPAT4 | 12573444, 17170135, 17389595
HMR_0544 | 10,13,16-docosatrienoyl-CoA + sn-glycerol-3-phosphate -> 1-acylglycerol-3P-10,13,16-docosa + CoA | cytosol | 2.3.1.15 | GPAM or GPAT3 or GPAT4 | 12573444, 17170135, 17389595
HMR_0673 | 1-acylglycerol-LD-TG1 pool + ATP -> ADP + H+ + 1-acylglycerol-3P pool | cytosol | 2.7.1.94 | AGK | -
HMR_0588 | 1-acylglycerol-3P pool + acyl-CoA pool -> CoA + phosphatidate-LD-TAG pool | cytosol | 2.3.1.51 | ABHD5 or AGPAT4 or MBOAT2 or AGPAT5 or AGPAT3 or AGPAT2 or LCLAT1 or AGPAT1 | 16620771
HMR_0596 | H2O + phosphatidate-LD-TAG pool -> 1,2-diacylglycerol-LD-TAG pool + Pi | cytosol | 3.1.3.4 | PLPP1 or LPIN2 or PLPPR2 or PLPPR3 or LPIN3 or LPIN1 or PLPP2 or PLPP5 or PLPP3 or PLPP4 | 15258914, 8403799
HMR_0674 | 1-acylglycerol-LD-PC pool + ATP -> ADP + H+ + 1-acylglycerol-3P pool | cytosol | 2.7.1.94 | AGK | -
HMR_0675 | 1-acylglycerol-LD-PE pool + ATP -> ADP + H+ + 1-acylglycerol-3P pool | cytosol | 2.7.1.94 | AGK | -
HMR_0676 | 1-acylglycerol-LD-PS pool + ATP -> ADP + H+ + 1-acylglycerol-3P pool | cytosol | 2.7.1.94 | AGK | -
HMR_0677 | 1-acylglycerol-LD-PI pool + ATP -> ADP + H+ + 1-acylglycerol-3P pool | cytosol | 2.7.1.94 | AGK | -
Acylglycerol Kinase | 1-acylglycerol-LD-SM pool + ATP -> ADP + H+ + 1-acylglycerol-3P pool | cytosol | 2.7.1.94 | AGK | -
HMR_4390 | DHAP + H2O <-> glycerone + Pi | extracellular | 3.1.3.1 | ALPP | 1730777, 3042787
HMR_5254 | H2O + PC-LD pool -> 2-lysolecithin pool + H+ + fatty acid pool | lysosome | 3.1.1.4 | PLA2G4C or PLA2G12A or JMJD7-PLA2G4B or PLAAT3 or PLA2G6 or PLA2G4B | 11275266, 14744027, 7356635

Genes: AKR1B1, AKR1A1, ADH5, AKR1B10, ALDH3A2, ALDH2, ALDH1B1, ALDH9A1, ALDH7A1, GPAM, GPAT3, GPAT4, ABHD5, AGPAT4, MBOAT2, AGPAT5, AGPAT3, AGPAT2, LCLAT1, AGPAT1, PLPP1, LPIN2, PLPPR2, PLPPR3, LPIN3, LPIN1, PLPP2, PLPP5, PLPP3, PLPP4, AGK, ALPP, PLA2G4C, PLA2G12A, JMJD7-PLA2G4B, PLAAT3, PLA2G6, PLA2G4B